1674828.0 (lanl/friendlyNets): Butanoate metabolism
Organism: Bacteroidales bacterium Bact_14
4 reactions and 7 genes.
The model file names no subsystems; reactions are grouped by the subsystem or pathway that their identifiers have in BiGG, VMH, KEGG or MetaCyc, so a group may be only a fragment of its pathway.

reaction | equation | compartment | EC | gene rule | PMID
Butanoyl-CoA:acetate CoA-transferase | Butyryl-CoA + Acetate <=> Butyrate + Acetyl-CoA | cytosol | 2.8.3.8 | MDA3821766.1 or MDA3821767.1 | -
rxn02527 | Butanal + NADH + H+ <=> n-Butanol + NAD | cytosol | 1.1.1.- | MDA3823007.1 | -
Acetoacetate:CoA ligase (AMP-forming) | ATP + CoA + Acetoacetate => PPi + AMP + H+ + Acetoacetyl-CoA | cytosol | 6.2.1.16 | MDA3822228.1 or MDA3822925.1 or MDA3821412.1 | -
butanoyl-CoA:phosphate butanoyltransferase | Phosphate + Butyryl-CoA <=> Butanoylphosphate + CoA | cytosol | 2.3.1.19 | MDA3821057.1 | -